One subsystem of Model Exported from COBRA Toolbox (hongzhonglu/yeast_GEM_multi_omics_analysis), a genome-scale metabolic model of Saccharomyces cerevisiae S288C: 10 reactions and 7 genes.

reaction | equation | compartment | EC | gene rule | PMID
aldehyde dehydrogenase (tryptophol, NAD) | H+ + indol-3-ylacetaldehyde + NADH -> NAD + tryptophol | cytoplasm | - | ADH5 or SFA1 or ADH1 | -
aldehyde dehydrogenase (tryptophol, NAD) | H+ + indol-3-ylacetaldehyde + NADH -> NAD + tryptophol | cytoplasm | - | ADH4 or ADH3 | -
formaldehyde dehydrogenase | formaldehyde + glutathione + NAD -> H+ + NADH + S-formylglutathione | cytoplasm | - | SFA1 | -
tyrosine transaminase | 3-(4-hydroxyphenyl)pyruvate + L-glutamate <-> 2-oxoglutarate + L-tyrosine | cytoplasm | - | ARO8 | -
tyrosine transaminase | 3-(4-hydroxyphenyl)pyruvate + L-glutamate -> 2-oxoglutarate + L-tyrosine | cytoplasm | - | AAT2 | -
acid phosphatase / phosphotransferase | H2O + O(4)-phospho-L-tyrosine -> L-tyrosine + phosphate | cytoplasm | - | - | -
4-Hydroxyphenylpyruvate:oxygen oxidoreductase (hydroxylating,decarboxylating) | 3-(4-hydroxyphenyl)pyruvate + oxygen -> CO2 + homogentisate | cytoplasm | - | - | -
Homogentisate:oxygen 1,2-oxidoreductase (decyclizing) | oxygen + homogentisate -> H+ + 4-maleylacetoacetate | cytoplasm | - | - | -
4-Maleylacetoacetate cis-trans-isomerase | 4-maleylacetoacetate -> 4-fumarylacetoacetate | cytoplasm | - | - | -
4-fumarylacetoacetate fumarylhydrolase | H2O + 4-fumarylacetoacetate -> fumarate + H+ + acetoacetate | cytoplasm | - | - | -

Genes: ADH5, SFA1, ADH1, ADH4, ADH3, ARO8, AAT2

Subsystem: Tyrosine metabolism